One subsystem of 1055531.3 (emmamglass/PATHGENN), a genome-scale metabolic model of Helicobacter pylori Aklavik117: 6 reactions and 11 genes.
The model file names no subsystems; reactions are grouped by the subsystem or pathway that their identifiers have in BiGG, VMH, KEGG or MetaCyc, so a group may be only a fragment of its pathway.
Gene identifiers with a prefix, such as ddl:Desdi_1809, appear to be sequence matches in KEGG and can belong to other species.

1. (S)-2-Hydroxy-Acid Oxidase, EC 1.1.3.15
   O2 + Glycolate → H2O2 + Glyoxalate  (cytosol)
   Genes: ddl:Desdi_1809 or dao:Desac_0637 or hpya:HPAKL117_03160 or hpya:HPAKL117_02540 or ftq:RO31_1351

2. Glycolate dehydrogenase (NAD), EC 1.1.1.26, 1.1.1.29, 1.1.99.14
   NAD + Glycolate ⇌ NADH + Glyoxalate + H+  (cytosol)
   Genes: hpya:HPAKL117_00465

3. 2-Keto-4-Hydroxyglutaric Aldolase, EC 4.1.3.16, 4.1.3.42
   4-Hydroxy-2-oxoglutarate ⇌ Pyruvate + Glyoxalate  (cytosol)
   Genes: hpya:HPAKL117_05145

4. CAT, EC 1.11.1.21, 1.11.1.6
   2 H2O2 → 2 H2O + O2  (cytosol)
   Genes: hpya:HPAKL117_04190 or hpya:HPAKL117_02425

5. Formyltetrahydrofolate Hydrolase, EC 3.5.1.10
   10-Formyltetrahydrofolate + H2O ⇌ Tetrahydrofolate + Formate + H+  (cytosol)
   Genes: hpya:HPAKL117_06855

6. Nad+ Oxidoreductase, EC 1.17.1.9, 1.2.1.2
   NAD + Formate → NADH + CO2  (cytosol)
   Genes: ade:Adeh_3756

Genes: ddl:Desdi_1809, dao:Desac_0637, hpya:HPAKL117_03160, hpya:HPAKL117_02540, ftq:RO31_1351, ade:Adeh_3756, hpya:HPAKL117_04190, hpya:HPAKL117_02425, hpya:HPAKL117_06855, hpya:HPAKL117_00465, hpya:HPAKL117_05145

Subsystem: Glyoxylate and dicarboxylate metabolism